One subsystem of gimme_output (diCenzo-GC/Tn-Core), a genome-scale metabolic model of an organism or community that the file does not name: 10 reactions and 11 genes.
The model file names no subsystems; reactions are grouped by the subsystem or pathway that their identifiers have in BiGG, VMH, KEGG or MetaCyc, so a group may be only a fragment of its pathway.

reaction | equation | compartment | EC | gene rule | PMID
O-Acetyl-L-homoserine acetate-lyase (adding methanethiol) | O-Acetyl-L-homoserine + H2S -> H+ + Acetate + Homocysteine | cytosol | 2.5.1.49, 4.2.99.10 | smc02217 or smc01809 | -
O-Acetyl-L-homoserine succinate-lyase (adding cysteine) | O-Acetyl-L-homoserine + L-Cysteine <-> Acetate + Cystathionine | cytosol | 2.5.1.48 | smc02595 or smc01976 or smc01666 | -
5-Methyltetrahydrofolate:L-homocysteine S-methyltransferase | Homocysteine + 5-Methyltetrahydrofolate <-> L-Methionine + Tetrahydrofolate | cytosol | 2.1.1.13 | smc03112 | -
ATP:L-methione S-adenosyltransferase | ATP + H2O + L-Methionine -> PPi + Phosphate + S-Adenosyl-L-methionine | cytosol | 2.5.1.6 | smc01109 | -
S-Adenosyl-L-homocysteine hydrolase | H2O + S-Adenosyl-homocysteine <-> Homocysteine + Adenosine | cytosol | 3.3.1.1 | smc02755 | -
Succinyl-CoA:L-homoserine O-succinyltransferase | L-Homoserine + Succinyl-CoA -> CoA + O-Succinyl-L-homoserine | cytosol | 2.3.1.46 | smc03797 | -
O-Succinyl-L-homoserine succinate-lyase (adding cysteine) | H2O + O-Succinyl-L-homoserine -> H+ + Succinate + NH3 + 2-Oxobutyrate | cytosol | 2.5.1.48, 4.3.1.- | smc02595 or smc01976 or smc01666 | -
O-Succinyl-L-homoserine succinate-lyase (adding cysteine) | H2S + O-Succinyl-L-homoserine -> H+ + Homocysteine + Succinate | cytosol | 2.5.1.-, 2.5.1.48 | smc02217 or smc01809 | -
serine O-acetyltransferase | Acetyl-CoA + L-Serine -> CoA + O-Acetyl-L-serine | cytosol | 2.3.1.30 | smc02113 | -
O3-Acetyl-L-serine acetate-lyase (adding hydrogen sulfide) | H2S + O-Acetyl-L-serine -> H+ + Acetate + L-Cysteine | cytosol | 2.5.1.47, 2.5.1.65 | smc00421 | -

Subsystem: Cysteine and methionine metabolism